# Sulfur cycle - Dermacoccus abyssi
KEGG pathway day01320
Organism: Dermacoccus abyssi (Prokaryotes > Bacteria > Actinomycetota > Dermacoccus)
Genes are placed on KEGG's reference pathway by orthology. The organism may not use every step.
Class: Pathway map

[Assimilatory sulfate reduction, sulfate => H2S (module M00176, complete in this genome)]
Step 1: Sulfate => Adenylyl sulfate. ATP + Sulfate <=> Diphosphate + Adenylyl sulfate (R00529, EC 2.7.7.4). Catalysed by sulfate adenylyltransferase subunit 1: FV141_08565; sulfate adenylyltransferase subunit 2: FV141_08570.
Step 2: Adenylyl sulfate => 3'-Phosphoadenylyl sulfate. ATP + Adenylyl sulfate <=> ADP + 3'-Phosphoadenylyl sulfate (R00509, EC 2.7.1.25). Catalysed by adenylylsulfate kinase: cysC (FV141_08575).
Step 3: 3'-Phosphoadenylyl sulfate => Sulfite. Thioredoxin + 3'-Phosphoadenylyl sulfate <=> Thioredoxin disulfide + Sulfite + Adenosine 3',5'-bisphosphate (R02021, EC 1.8.4.8). Catalysed by phosphoadenosine phosphosulfate reductase: FV141_08580.
Step 4: Sulfite => Hydrogen sulfide. Hydrogen sulfide + 6 Oxidized ferredoxin + 3 H2O <=> Sulfite + 6 Reduced ferredoxin + 6 H+ (R00859, EC 1.8.7.1). Catalysed by sulfite reductase (ferredoxin): FV141_08585.

[Further reactions]
* Hydrogen sulfide => L-Cysteine. O-Acetyl-L-serine + Hydrogen sulfide <=> L-Cysteine + Acetate (R00897, EC 2.5.1.47). Catalysed by cysteine synthase: cysK (FV141_01580).

[Modules complete in this genome]
* Cysteine biosynthesis, serine => cysteine (M00021)
* Assimilatory sulfate reduction, sulfate => H2S (M00176)
